One subsystem of SRR9274770.asm1 (Gibbons-Lab/2021_microbiome_course_data), a genome-scale metabolic model of an organism or community that the file does not name: 18 reactions and 18 genes.
The model file names no subsystems; reactions are grouped by the subsystem or pathway that their identifiers have in BiGG, VMH, KEGG or MetaCyc, so a group may be only a fragment of its pathway.

1. N-Formyl-L-glutamate amidohydrolase, EC 3.5.1.68
   N-Formyl-L-glutamate + H2O → Formate + L-Glutamate + H+  (cytosol)

2. Histidinol-phosphate transaminase, EC 2.6.1.9
   L-Glutamate + 3-(Imidazol-4-yl)-2-oxopropyl phosphate → 2-Oxoglutarate + L-Histidinol phosphate  (cytosol)
   Genes: k79_234_30 or k79_39_73 or k79_58_16 or (k79_260_9 and k79_39_73) or (k79_260_9 and k79_58_16)

3. Histidinol-phosphatase, EC 3.1.3.15
   H2O + L-Histidinol phosphate → L-Histidinol + Phosphate  (cytosol)
   Genes: k79_147_4 or k79_234_29 or k79_39_67

4. Histidinol dehydrogenase, cytosol, EC 1.1.1.23
   H2O + L-Histidinol + 2 NAD+ → 3 H+ + L-Histidine + 2 NADH  (cytosol)
   Genes: k79_234_31

5. Histidase r, EC 4.3.1.3
   L-Histidine → Ammonium + Urocanate  (cytosol)
   Genes: k79_160_57

6. Urocanase, EC 4.2.1.49
   H2O + Urocanate → 4-Imidazolone-5-propanoate  (cytosol)
   Genes: k79_160_53

7. Imidazolonepropionase, EC 3.5.2.7
   4-Imidazolone-5-propanoate + H2O → N-Formimidoyl-L-glutamate  (cytosol)
   Genes: k79_160_55

8. Formimidoyltransferase cyclodeaminase, EC 2.1.2.5, 4.3.1.4
   N-Formimidoyl-L-glutamate + 5,6,7,8-Tetrahydrofolate → 5-Formiminotetrahydrofolate + L-Glutamate  (cytosol)
   Genes: k79_160_54

9. Histidinol dehydrogenase, EC 1.1.1.23
   H2O + L-Histidinol + 2 NAD+ → 3 H+ + L-Histidine + 2 NADH  (cytosol)
   Genes: k79_234_31

10. Histidinol dehydrogenase step (Histidinal forming)
   L-Histidinol + NAD+ ⇌ H+ + L-histidinal + NADH  (cytosol)
   Genes: k79_234_31

11. Histidinol dehydrogenase (histidine forming)
   H2O + L-histidinal + NAD+ → 2 H+ + L-Histidine + NADH  (cytosol)
   Genes: k79_234_31

12. Phosphoribosylpyrophosphate synthetase, EC 2.7.6.1
   ATP + Alpha-D-Ribose 5-phosphate ⇌ AMP + H+ + 5-Phospho-alpha-D-ribose 1-diphosphate  (cytosol)
   Genes: k79_193_7

13. ATP phosphoribosyltransferase, EC 2.4.2.17
   ATP + 5-Phospho-alpha-D-ribose 1-diphosphate → Diphosphate + 1-(5-Phosphoribosyl)-ATP  (cytosol)
   Genes: k79_234_32

14. Phosphoribosyl-ATP pyrophosphatase, EC 3.6.1.31
   H2O + 1-(5-Phosphoribosyl)-ATP → H+ + Diphosphate + 1-(5-Phosphoribosyl)-AMP  (cytosol)
   Genes: k79_234_129 or k79_234_31 or k79_260_6

15. Phosphoribosyl-AMP cyclohydrolase, EC 3.5.4.19
   H2O + 1-(5-Phosphoribosyl)-AMP → 1-(5-Phosphoribosyl)-5-[(5-phosphoribosylamino)methylideneamino]imidazole-4-carboxamide  (cytosol)
   Genes: k79_234_31 or k79_260_6

16. 1-(5-phosphoribosyl)-5-[(5-phosphoribosylamino)methylideneamino)imidazole-4-carboxamide isomerase, EC 5.3.1.16
   1-(5-Phosphoribosyl)-5-[(5-phosphoribosylamino)methylideneamino]imidazole-4-carboxamide ⇌ 5-[(5-phospho-1-deoxyribulos-1-ylamino)methylideneamino]-1-(5-phosphoribosyl)imidazole-4-carboxamide  (cytosol)
   Genes: k79_260_7 or k79_260_8

17. Imidazole-glycerol-3-phosphate synthase, EC 2.4.2.-, 4.1.3.-
   L-Glutamine + 5-[(5-phospho-1-deoxyribulos-1-ylamino)methylideneamino]-1-(5-phosphoribosyl)imidazole-4-carboxamide → 5-Amino-1-(5-Phospho-D-ribosyl)imidazole-4-carboxamide + D-erythro-1-(Imidazol-4-yl)glycerol 3-phosphate + L-Glutamate + H+  (cytosol)
   Genes: k79_260_7 or k79_260_9 or (k79_260_7 and k79_260_9)

18. Imidazoleglycerol-phosphate dehydratase, EC 4.2.1.19
   D-erythro-1-(Imidazol-4-yl)glycerol 3-phosphate → H2O + 3-(Imidazol-4-yl)-2-oxopropyl phosphate  (cytosol)
   Genes: k79_234_29

Subsystem: Histidine metabolism